Cardiolipin Biosynthesis CL(i-12:0/i-17:0/a-25:0/i-16:0)[rac] (SMP0456000)

Organism: Homo sapiens
Category: Metabolite Pathway / Metabolic

Reactions among these elements
1. Dihydroxyacetone phosphate + NADH => Glycerol 3-phosphate + NAD; enzyme: Glycerol-3-phosphate dehydrogenase [NAD(+)], cytoplasmic (GPD1)
2. Isododecanoyl-CoA + Glycerol 3-phosphate => Coenzyme A + LysoPA(i-12:0/0:0); enzyme: Glycerol-3-phosphate acyltransferase (GPAM)
3. LysoPA(i-12:0/0:0) + Isoheptadecanoyl-CoA => PA(i-12:0/i-17:0) + Coenzyme A; enzyme: 1-Acyl-sn-glycerol-3-phosphate acyltransferase epsilon (AGPAT5)
4. Cytidine triphosphate + PA(i-12:0/i-17:0) => Pyrophosphate + CDP-DG(i-12:0/i-17:0); enzyme: Phosphatidate cytidylyltransferase 2 (CDS2)
5. CDP-DG(i-12:0/i-17:0) + Glycerol 3-phosphate => PGP(i-12:0/i-17:0) + Cytidine monophosphate; enzyme: CDP-diacylglycerol--glycerol-3-phosphate 3-phosphatidyltransferase, mitochondrial (PGS1)

Proteins
Glycerol-3-phosphate dehydrogenase [NAD(+)], cytoplasmic (GPD1, P21695); 1-Acyl-sn-glycerol-3-phosphate acyltransferase epsilon (AGPAT5, Q9NUQ2); Phosphatidate cytidylyltransferase 2 (CDS2, O95674); CDP-diacylglycerol--glycerol-3-phosphate 3-phosphatidyltransferase, mitochondrial (PGS1, Q32NB8); Phosphatidylglycerophosphatase and protein-tyrosine phosphatase 1 (PTPMT1, Q8WUK0); Cardiolipin synthase (CRLS1, Q9UJA2); Glycerol-3-phosphate acyltransferase

Genes in the diagram
GPAM

Metabolites
CDP-DG(a-25:0/i-16:0); CDP-DG(i-12:0/i-17:0); Coenzyme A; Cytidine monophosphate; Cytidine triphosphate; Dihydroxyacetone phosphate; Glycerol 3-phosphate; Hydrogen Ion; Isododecanoyl-CoA; Isoheptadecanoyl-CoA; LysoPA(i-12:0/0:0); NAD; NADH; PA(i-12:0/i-17:0); PG(16:0/16:0); PGP(i-12:0/i-17:0); Phosphate; Pyrophosphate; Water

Description
Cardiolipin (CL) is an important component of the inner mitochondrial membrane where it constitutes about 20% of the total lipid composition. It is essential for the optimal function of numerous enzymes that are involved in mitochondrial energy metabolism (Wikipedia). Cardiolipin biosynthesis occurs mainly in the mitochondria, but there also exists an alternative synthesis route for CDP-diacylglycerol that takes place in the endoplasmic reticulum. This second route may supplement this pathway. All membrane-localized enzymes are coloured dark green in the image. First, dihydroxyacetone phosphate (or glycerone phosphate) from glycolysis is used by the cytosolic enzyme glycerol-3-phosphate dehydrogenase [NAD(+)] to synthesize sn-glycerol 3-phosphate. Second, the mitochondrial outer membrane enzyme glycerol-3-phosphate acyltransferase esterifies an acyl-group to the sn-1 position of sn-glycerol 3-phosphate to form 1-acyl-sn-glycerol 3-phosphate (lysophosphatidic acid or LPA). Third, the enzyme 1-acyl-sn-glycerol-3-phosphate acyltransferase converts LPA into phosphatidic acid (PA or 1,2-diacyl-sn-glycerol 3-phosphate) by esterifying an acyl-group to the sn-2 position of the glycerol backbone. PA is then transferred to the inner mitochondrial membrane to continue cardiolipin synthesis. Fourth, magnesium-dependent phosphatidate cytidylyltransferase catalyzes the conversion of PA into CDP-diacylglycerol. Fifth, CDP-diacylglycerol--glycerol-3-phosphate 3-phosphatidyltransferase synthesizes phosphatidylglycerophosphate (PGP). Sixth, phosphatidylglycerophosphatase and protein-tyrosine phosphatase dephosphorylates PGP to form phosphatidylglycerol (PG). Last, cardiolipin synthase catalyzes the synthesis of cardiolipin by transferring a phosphatidyl group from a second CDP-diacylglycerol to PG. It requires a divalent metal cation cofactor.

References
PMID 16678169, PMID 21173190, PMID 22409430, PMID 18238778, PMID 16460752, PMID 24549054, PMID 7772607, PMID 14702039, PMID 17974005